KBase model GCF_000152825.2: D-Glutamine and D-glutamate metabolism
Organism: Parvularcula bermudensis HTCC2503
3 reactions and 3 genes.
The model file names no subsystems; reactions are grouped by the subsystem or pathway that their identifiers have in BiGG, VMH, KEGG or MetaCyc, so a group may be only a fragment of its pathway.

1. UDP-N-acetylmuramate:L-alanine ligase (ADP-forming) (rxn02286_c0), EC 6.3.2.8
   ATP + L-Alanine + UDP-MurNAc -> ADP + Phosphate + H+ + UDP-N-acetylmuramoyl-L-alanine  (cytosol)
   Genes: PB2503_RS09180

2. UDP-N-acetylmuramoyl-L-alanine:D-glutamate ligase(ADP-forming) (rxn02008_c0), EC 6.3.2.9
   ATP + D-Glutamate + UDP-N-acetylmuramoyl-L-alanine -> ADP + Phosphate + H+ + UDP-N-acetylmuramoyl-L-alanyl-D-glutamate  (cytosol)
   Genes: PB2503_RS09165 and PB2503_RS09820

3. glutamate racemase (rxn00193_c0), EC 5.1.1.3
   L-Glutamate -> D-Glutamate  (cytosol)

Genes: PB2503_RS09180, PB2503_RS09165, PB2503_RS09820